Genome-scale model of Yarrowia lipolytica W29 (yhong075-sketch/iyali26_gem): Ubiquinone and other terpenoid-quinone biosynthesis
Organism: Yarrowia lipolytica
9 reactions and 8 genes.

1. 2-nonaprenyl-6-methoxy-1,4-benzoquinone methyltransferase (R18), EC 2.1.1.201
   2-nonaprenyl-6-methoxy-1,4-benzoquinone + S-adenosyl-L-methionine -> 2-nonaprenyl-3-methyl-6-methoxy-1,4-benzoquinone + S-adenosyl-L-homocysteine  (mitochondria)
   Genes: YALI1_C25352g

2. 2-nonaprenyl-3-methyl-6-methoxy-1,4-benzoquinone hydroxylase (R695), EC 1.14.13.253
   NADH + 2-nonaprenyl-3-methyl-6-methoxy-1,4-benzoquinone + oxygen -> H2O + NAD + 3-demethylubiquinone-9  (mitochondria)
   Genes: YALI1_E18269g and YALI1_F34675g

3. 3-demethylubiquinone-9 3-O-methyltransferase (R385), EC 2.1.1.64
   S-adenosyl-L-methionine + 3-demethylubiquinone-9 -> ubiquinone-9 + S-adenosyl-L-homocysteine  (mitochondria)
   Genes: YALI1_B20835g

4. 2-methoxy-6-(all-trans-nonaprenyl)phenol monooxygenase (R19)
   2-methoxy-6-(all-trans-nonaprenyl)phenol + oxygen -> H2O + 2-nonaprenyl-6-methoxy-1,4-benzoquinone  (mitochondria)

5. nonaprenyl 4-hydroxybenzoate hydroxylase (R39)
   nonaprenyl 4-hydroxybenzoate + 0.5 oxygen -> H+_p+1 + 3-nonaprenyl-4,5-dihydroxybenzoate  (mitochondria)
   Genes: YALI1_A08781g and YALI1_B20527g

6. 3-nonaprenyl-4-hydroxy-5-methoxybenzoate decarboxylase (R40)
   H+_p+1 + 3-nonaprenyl-4-hydroxy-5-methoxybenzoate -> CO2 + 2-methoxy-6-(all-trans-nonaprenyl)phenol  (mitochondria)
   Genes: COBRAProtein29

7. 4-hydroxybenzoate formation (R52), EC 3.1.2.23
   H2O + 4-hydroxybenzoyl-CoA + 4 H+_p+1 -> CoA + 4-hydroxybenzoate  (mitochondria)

8. 4-hydroxybenzoate nonaprenyltransferase (R407), EC 2.5.1.39
   4-hydroxybenzoate + nonaprenyl diphosphate -> diphosphate + nonaprenyl 4-hydroxybenzoate  (mitochondria)
   Genes: YALI1_F08349g

9. SAM:3-nonaprenyl-4,5-dihydroxybenzoate O-methyltransferase (R715), EC 2.1.1.114
   S-adenosyl-L-methionine + 3-nonaprenyl-4,5-dihydroxybenzoate -> S-adenosyl-L-homocysteine + 3-nonaprenyl-4-hydroxy-5-methoxybenzoate  (mitochondria)
   Genes: YALI1_B20835g